NL_bin_10_pep (JianfengLiu1/Biohydrogen_GEMs_iMeta): Folate Metabolism
Organism: an organism or community that the file does not name
8 reactions and 8 genes.
The model file names no subsystems; reactions are grouped by the subsystem or pathway that their identifiers have in BiGG, VMH, KEGG or MetaCyc, so a group may be only a fragment of its pathway.

1. Formimidoyltransferase cyclodeaminase reversible, EC 4.3.1.4
   5-Formiminotetrahydrofolate + 2 H+ → 5,10-Methenyltetrahydrofolate + Ammonium  (cytosol)
   Genes: NL_bin_10_GM001451 or NL_bin_10_GM001452

2. Methenyltetrahydrofolate cyclohydrolase, EC 1.5.1.15, 3.5.4.9
   H2O + 5,10-Methenyltetrahydrofolate ⇌ 10-Formyltetrahydrofolate + H+  (cytosol)
   Genes: NL_bin_10_GM001452

3. Tetrahydrofolate aminomethyltransferase, EC 2.1.2.10
   H2O + 5,10-Methenyltetrahydrofolate → 5-Formyltetrahydrofolate + H+  (cytosol)
   Genes: NL_bin_10_GM000457

4. 5 formethyltetrahydrofolate cyclo ligase, EC 6.3.3.2
   5-Formyltetrahydrofolate + ATP → ADP + 5,10-Methenyltetrahydrofolate + Phosphate  (cytosol)

5. Glycolaldehyde dehydrogenase, EC 1.2.1.21
   Glycolaldehyde + H2O + NAD+ → Glycolate + 2 H+ + NADH  (cytosol)

6. Glycine Cleavage System, EC 1.4.4.2, 1.8.1.4, 2.1.2.10
   Glycine + NAD+ + 5,6,7,8-Tetrahydrofolate → CO2 + 5,10-Methylenetetrahydrofolate + NADH + Ammonium  (cytosol)
   Genes: NL_bin_10_GM000672 or (NL_bin_10_GM000376 and NL_bin_10_GM000833)

7. 2-amino-4-hydroxy-6-hydroxymethyldihydropteridine diphosphokinase
   2 Amino 4 hydroxy 6 hydroxymethyl 7 8 dihydropteridine + ATP → 2 Amino 4 hydroxy 6 hydroxymethyl 7 8 dihydropteridine diphosphate + AMP + H+  (cytosol)
   Genes: NL_bin_10_GM001458

8. Dihydropteroate synthase, EC 2.5.1.15
   2 Amino 4 hydroxy 6 hydroxymethyl 7 8 dihydropteridine diphosphate + 4-Aminobenzoate → Dihydropteroate + Diphosphate  (cytosol)
   Genes: NL_bin_10_GM000688